One subsystem of Listeria_grayi_DSM_20601 (opencobra/cobratoolbox), a genome-scale metabolic model of Listeria grayi DSM 20601: 5 reactions and 5 genes.

reaction | equation | compartment | EC | gene rule | PMID
Hydroxymethylglutaryl CoA synthase | H+ + CoA + Hydroxymethylglutaryl-CoA <-> H2O + Acetyl-CoA + Acetoacetyl-CoA | cytosol | 2.3.3.10 | 525367.9.peg.2425 | -
mevalonate kinase (atp) cytosol | ATP + (R)-mevalonate -> H+ + ADP + (R)-5-phosphonatomevalonate(3-) | cytosol | - | 525367.9.peg.1949 | -
phosphomevalonate kinase, cytosol | ATP + (R)-5-phosphonatomevalonate(3-) -> ADP + (R)-5-Diphosphomevalonate | cytosol | - | 525367.9.peg.1951 | -
diphosphomevalonate decarboxylase, cytosol | ATP + (R)-5-Diphosphomevalonate -> CO2 + phosphate + ADP + Isopentenyl diphosphate | cytosol | - | 525367.9.peg.1950 | -
isopentenyl-diphosphate D-isomerase | Isopentenyl diphosphate <-> Dimethylallyl diphosphate | cytosol | 5.3.3.2 | 525367.9.peg.521 | -

Genes: 525367.9.peg.1950, 525367.9.peg.2425, 525367.9.peg.521, 525367.9.peg.1949, 525367.9.peg.1951

Subsystem: Squalene and cholesterol synthesis